Ligilactobacillus_salivarius_MAG_02_testmultiplegenomes (TheMEMOLab/SalmonMicrobialGenomeAtlas_SMGA): Porphyrin and chlorophyll metabolism
Organism: Ligilactobacillus salivarius
12 reactions.
The model file names no subsystems; reactions are grouped by the subsystem or pathway that their identifiers have in BiGG, VMH, KEGG or MetaCyc, so a group may be only a fragment of its pathway.

1. 5 aminolevulinate hydro lyase adding 5 aminolevulinate and cyclizing porphobilinogen forming (R_rxn00029), EC 4.2.1.24
   2 5-Amino-4-oxopentanoate -> 2 H2O + H+ + Porphobilinogen  (cytosol)
   Genes: unknown gene

2. porphobilinogen 4 2 carboxyethyl 3 carboxymethylpyrrol 2 ylmethyltransferase hydrolysing (R_rxn00060), EC 2.5.1.61, 4.3.1.8
   H2O + 4 Porphobilinogen -> 4 Ammonium + Hydroxymethylbilane  (cytosol)
   Genes: unknown gene

3. Hydroxymethylbilane hydro lyasecyclizing (R_rxn02264), EC 4.2.1.75
   Hydroxymethylbilane -> H2O + Uroporphyrinogen III  (cytosol)
   Genes: unknown gene

4. S adenosyl L methionine uroporphyrin III C methyltransferase (R_rxn02287), EC 2.1.1.107
   2 S-Adenosyl-L-methionine + Uroporphyrinogen III -> H+ + 2 S-Adenosyl-L-homocysteine + Dihydrosirohydrochlorin  (cytosol)
   Genes: unknown gene

5. S Adenosyl L methionine uroporphyrin III C methyltransferase (R_rxn02774), EC 1.3.1.76
   NAD+ + Dihydrosirohydrochlorin -> 2 H+ + NADH + Sirohydrochlorin  (cytosol)
   Genes: unknown gene

6. S Adenosyl L methionine uroporphyrin III C methyltransferase (R_rxn02056), EC 4.99.1.4
   Fe2+ + Sirohydrochlorin -> 2 H+ + Siroheme  (cytosol)
   Genes: unknown gene

7. Nicotinate nucleotide dimethylbenzimidazole phospho D ribosyltransferase (R_rxn02897), EC 2.4.2.21
   Nicotinate D-ribonucleotide + 5,6-Dimethylbenzimidazole -> H+ + Nicotinate + N1-(5-Phospho-alpha-D-ribosyl)-5,6-dimethylbenzimidazole  (cytosol)
   Genes: unknown gene

8. R04594 (R_rxn03150), EC 3.1.3.73
   H2O + N1-(5-Phospho-alpha-D-ribosyl)-5,6-dimethylbenzimidazole -> Phosphate + N1-(alpha-D-ribosyl)-5,6-dimethylbenzimidazole  (cytosol)
   Genes: unknown gene

9. R05223 (R_rxn03538), EC 2.7.8.26
   N1-(alpha-D-ribosyl)-5,6-dimethylbenzimidazole + Adenosine-GDP-cobinamide -> H+ + GMP + Adenosylcobalamin  (cytosol)
   Genes: unknown gene

10. ATP cobinamide Cobeta adenosyltransferase (R_rxn05029), EC 2.5.1.17
   ATP + H+ + Cobinamide -> Adenosyl cobinamide + Inorganic triphosphate  (cytosol)
   Genes: unknown gene

11. R05221 (R_rxn03536), EC 2.7.1.156
   ATP + Adenosyl cobinamide -> H+ + ADP + Adenosyl cobinamide phosphate  (cytosol)
   Genes: unknown gene

12. R05222 (R_rxn03537), EC 2.7.7.62
   GTP + Adenosyl cobinamide phosphate -> H+ + Diphosphate + Adenosine-GDP-cobinamide  (cytosol)
   Genes: unknown gene